One subsystem of Path2Models BMID000000140970, a genome-scale metabolic model of Methanosaeta concilii (strain ATCC 5969 / DSM 3671 / JCM 10134 / NBRC 103675 / OCM 69 / GP-6): 7 reactions and 5 genes.
The model assigns no subsystems; reactions are grouped by the KEGG pathway of their KEGG reaction, so a group may be only a fragment of its pathway. Arrows are two-way because the pipeline did not curate directions.

reaction | equation | compartment | EC | gene rule | PMID
ATP:sulfate adenylyltransferase | H(+) + ATP + sulfate <-> diphosphate(3-) + adenosine 5'-phosphosulfate | intracellular | 2.7.7.4 | MetaCyc_GHHN_1389_MONOMER | -
ATP:adenylylsulfate 3'-phosphotransferase | H(+) + 3'-phosphoadenosine-5'-phosphosulfate + ADP <-> adenosine 5'-phosphosulfate + ATP | intracellular | 2.7.1.25 | MCON_RS12355 | -
3'-Phospho-5'-adenylyl sulfate 3'-phosphohydrolase | H2O + 3'-phosphoadenosine-5'-phosphosulfate <-> adenosine 5'-phosphosulfate + phosphate | intracellular | 3.1.3.7 | MCON_RS12355 | -
adenosine 3',5'-bisphosphate,sulfite:oxidized-thioredoxin oxidoreductase (3'-phosphoadenosine-5'-phosphosulfate -forming) | H(+) + thioredoxin disulfide + adenosine 3',5'-bisphosphate + HSO(3)(-) <-> thioredoxin + 3'-phosphoadenosine-5'-phosphosulfate | intracellular | 1.8.4.8 | MCON_RS10465 or MetaCyc_GHHN_590_MONOMER or MetaCyc_GHHN_2044_MONOMER | -
hydrogen-sulfide:acceptor oxidoreductase | 3 H2O + hydrogen sulfide + an oxidized electron acceptor <-> 6 H(+) + AH2 + HSO(3)(-) | intracellular | 1.8.99.1 | MetaCyc_GHHN_590_MONOMER | -
hydrogen-sulfide:NADP+ oxidoreductase | 3 H2O + 3 NADP(+) + hydrogen sulfide <-> 3 H(+) + 3 NADPH + HSO(3)(-) | intracellular | 1.8.1.2, 1.8.2.2 | MetaCyc_GHHN_590_MONOMER | -
Hydrogen-sulfide:ferredoxin oxidoreductase | 8 H(+) + 3 reduced ferredoxin + HSO(3)(-) <-> 3 oxidized ferredoxin + 3 H2O + hydrogen sulfide | intracellular | 1.8.7.1 | MetaCyc_GHHN_590_MONOMER | -

Subsystem: Sulfur metabolism